One subsystem of Pseudomonas putida KT2440 merged with RP_model_1_4 (brsynth/rptools), a genome-scale metabolic model of Pseudomonas putida KT2440: 11 reactions and 7 genes.

reaction | equation | compartment | EC | gene rule | PMID
R5827E5B4 | 5-oxopentanoate + H2O + NAD(+) <=> 2 H(+) + NADH + glutarate | cytoplasm | 1.2.1.20 | DAVD_PSEPK | -
R99D6E588 | H2O + Delta(1)-piperideine-2-carboxylate <=> 6-amino-2-oxohexanoate | cytoplasm | - | - | -
R99DB4DDB | O2 + L-lysine => CO2 + H2O + 5-ammoniopentanamide | cytoplasm | 1.13.12.2 | Q88QV1_PSEPK | -
RACECDF77 | H2O + 5-ammoniopentanamide => NH4(+) + 5-aminopentanoate | cytoplasm | 3.5.1.30 | Q88QV2_PSEPK | -
RFB242488 | 5-oxopentanoate + L-glutamate <=> 2-oxoglutarate + 5-aminopentanoate | cytoplasm | 2.6.1.48 | DAVT_PSEPK | -
RB57A2DFA | L-lysine <=> D-lysine | cytoplasm | 5.1.1.5, 5.1.1.9 | - | -
RB9000BDA | H(+) + NADPH + Delta(1)-piperideine-2-carboxylate => NADP(+) + L-pipecolate | cytoplasm | 1.5.1.1, 1.5.1.21, 1.5.1.25 | Q88GX6_PSEPK | -
R686BCB95 | O2 + L-pipecolate => H(+) + H2O2 + L-1-piperideine-6-carboxylate | cytoplasm | 1.5.3.7 | Q88CC4_PSEPK | -
R675ED909 | H(+) + H2O + L-1-piperideine-6-carboxylate <=> (S)-2-amino-6-oxohexanoate | cytoplasm | 1.2.1.31, 1.4.1.18 | - | -
R1AFE463C | H2O + NAD(+) + (S)-2-amino-6-oxohexanoate => 2 H(+) + NADH + L-2-aminoadipate | cytoplasm | 1.2.1.31 | Q88CC3_PSEPK | -
RC856C6A | H(+) + L-lysine => CO2 + cadaverine | cytoplasm | 4.1.1.18 | - | -

Genes: Q88CC3_PSEPK, DAVD_PSEPK, Q88CC4_PSEPK, Q88QV1_PSEPK, Q88QV2_PSEPK, Q88GX6_PSEPK, DAVT_PSEPK

Subsystem: seed:Lysine degradation